One subsystem of AGORA 1.03 Bacillus mycoides DSM 2048, a genome-scale metabolic model of Bacillus mycoides DSM 2048: 36 reactions and 49 genes.

1. 6-phospho-beta-glucosidase, EC 3.2.1.86
   H2O + Salicin 6-phosphate => 2-(Hydroxymethyl)phenol + D-Glucose 6-phosphate  (cytosol)
   Genes: g.2087.peg.3486 or g.2087.peg.4308

2. alpha-D-Glucose 6-phosphate ketol-isomerase, EC 5.1.3.15, 5.3.1.9
   D-Glucose 6-phosphate <=> beta-D-glucose 6-phosphate  (cytosol)
   Genes: g.2087.peg.4433

3. beta-D-Glucose 6-phosphate ketol-isomerase, EC 5.3.1.9
   beta-D-glucose 6-phosphate <=> D-Fructose 6-phosphate  (cytosol)
   Genes: g.2087.peg.4433

4. Phosphofructokinase, EC 2.7.1.11
   ATP + D-Fructose 6-phosphate => ADP + D-Fructose 1,6-bisphosphate + H+  (cytosol)
   Genes: 526997.3.peg.4875

5. Fructose-Bisphosphate Aldolase, EC 4.1.2.13
   D-Fructose 1,6-bisphosphate <=> Dihydroxyacetone phosphate + Glyceraldehyde 3-phosphate  (cytosol)
   Genes: 526997.3.peg.5524

6. Triose-Phosphate Isomerase, EC 5.3.1.1
   Dihydroxyacetone phosphate <=> Glyceraldehyde 3-phosphate  (cytosol)
   Genes: 526997.3.peg.5372

7. glyceraldehyde-3-phosphate dehydrogenase (NADP+) irreversible
   Glyceraldehyde 3-phosphate + H2O + NADP+ => 3-Phospho-D-glycerate + 2 H+ + NADPH  (cytosol)
   Genes: g.2087.peg.721

8. Phosphoglycerate Kinase, EC 2.7.2.3
   3-Phospho-D-glycerate + ATP <=> 3-Phospho-D-glyceroyl phosphate + ADP  (cytosol)
   Genes: 526997.3.peg.5373

9. Diphosphoglyceromutase, EC 5.4.2.4
   3-Phospho-D-glyceroyl phosphate <=> 2,3-bisphosphonato-D-glycerate(5-) + H+  (cytosol)
   Genes: g.2087.peg.3351

10. Glyceraldehyde-3-Phosphate Dehydrogenase, EC 1.2.1.12, 1.2.1.59
   Glyceraldehyde 3-phosphate + NAD+ + phosphate <=> 3-Phospho-D-glyceroyl phosphate + H+ + NADH  (cytosol)
   Genes: 526997.3.peg.5374

11. D-Glyceraldehyde-3-phosphate:NADP+ oxidoreductase(phosphorylating)
   Glyceraldehyde 3-phosphate + NADP+ + phosphate <=> 3-Phospho-D-glyceroyl phosphate + H+ + NADPH  (cytosol)
   Genes: 526997.3.peg.4858

12. Phosphoglycerate Mutase, EC 5.4.2.1, 5.4.2.11, 5.4.2.12
   D-Glycerate 2-phosphate <=> 3-Phospho-D-glycerate  (cytosol)
   Genes: 526997.3.peg.2711 or 526997.3.peg.4166 or 526997.3.peg.5371

13. Fructose-Bisphosphatase, EC 3.1.3.11
   D-Fructose 1,6-bisphosphate + H2O => D-Fructose 6-phosphate + phosphate  (cytosol)
   Genes: 526997.3.peg.5229 or 526997.3.peg.5527

14. Glucose-6-Phosphate Isomerase, EC 5.3.1.9
   D-Glucose 6-phosphate <=> D-Fructose 6-phosphate  (cytosol)
   Genes: 526997.3.peg.5166

15. Phosphoglucomutase, EC 5.4.2.2, 5.4.2.5, 5.4.2.8
   D-Glucose 1-phosphate <=> D-Glucose 6-phosphate  (cytosol)

16. Salicin 6 phosphate glucohydrolase
   H2O + Salicin 6-phosphate => 2-(Hydroxymethyl)phenol + beta-D-glucose 6-phosphate  (cytosol)
   Genes: (g.2087.peg.4308 or g.2087.peg.3486) or (g.2087.peg.4308 or g.2087.peg.3486)

17. Arbutin 6-phosphate glucohydrolase, EC 3.2.1.86
   Arbutin 6-phosphate + H2O => D-Glucose 6-phosphate + Hydroquinone  (cytosol)
   Genes: g.2087.peg.4308 or g.2087.peg.3486

18. Arbutin 6-phosphate glucohydrolase
   Arbutin 6-phosphate + H2O => beta-D-glucose 6-phosphate + Hydroquinone  (cytosol)
   Genes: (g.2087.peg.4308 or g.2087.peg.3486) or (g.2087.peg.4308 or g.2087.peg.3486)

19. alcohol dehydrogenase (ethanol), EC 1.1.1.1, 1.1.1.71
   ethanol + NAD+ <=> acetaldehyde + H+ + NADH  (cytosol)
   Genes: (g.2087.peg.1874 or g.2087.peg.2296 or g.2087.peg.4307 or g.2087.peg.3829) or (g.2087.peg.1874 or g.2087.peg.2296 or g.2087.peg.4307 or g.2087.peg.3829)

20. Aldehyde Dehydrogenase (Acetaldehyde, NAD), EC 1.2.1.3, 1.2.1.5
   acetaldehyde + H2O + NAD+ => acetate + 2 H+ + NADH  (cytosol)
   Genes: g.2087.peg.2446 or g.2087.peg.3694 or g.2087.peg.488

21. Acetyl Coenzyme A Synthetase, EC 6.2.1.1
   acetate + ATP + CoA => Acetyl-CoA + AMP + Diphosphate  (cytosol)
   Genes: 526997.3.peg.4432

22. pyruvate dehydrogenase (dihydrolipoamide) reversible, EC 2.3.1.12, 2.3.1.168
   S-Acetyldihydrolipoamide + CoA <=> Acetyl-CoA + dihydrolipoamide  (cytosol)
   Genes: g.2087.peg.3868 or g.2087.peg.2930

23. pyruvate dehydrogenase (dihydrolipoamide dehydrogenase)
   dihydrolipoamide + NAD+ => H+ + lipoamide + NADH  (cytosol)
   Genes: g.2087.peg.3427 or g.2087.peg.2333 or g.2087.peg.3428 or g.2087.peg.2457

24. pyruvate dehydrogenase (lipoamide), EC 1.2.4.1
   H+ + lipoamide + pyruvate => S-Acetyldihydrolipoamide + CO2  (cytosol)

25. Thiamin diphosphate carboxylase
   acetaldehyde + Thiamine diphosphate <=> Hydroxy ethyl Thiamin diphosphate  (cytosol)
   Genes: g.2087.peg.2512 or g.2087.peg.2512

26. 6-phospho-beta-glucosidase
   6-Phospho-beta-D-glucosyl-(1,4)-D-glucose + H2O => D-Glucose 6-phosphate + D-glucose  (cytosol)
   Genes: (g.2087.peg.3486 or g.2087.peg.4308) or (g.2087.peg.3486 or g.2087.peg.4308)

27. Hexokinase (D-Glucose:ATP), EC 2.7.1.1, 2.7.1.2
   ATP + D-glucose => ADP + D-Glucose 6-phosphate + H+  (cytosol)
   Genes: 526997.3.peg.4458

28. Enolase, EC 4.2.1.11
   D-Glycerate 2-phosphate <=> H2O + Phosphoenolpyruvate  (cytosol)
   Genes: 526997.3.peg.5370

29. Pyruvate Kinase, EC 2.7.1.40
   ADP + H+ + Phosphoenolpyruvate => ATP + pyruvate  (cytosol)
   Genes: g.2087.peg.2459 or g.2087.peg.4660

30. L-Lactate Dehydrogenase, EC 1.1.1.27
   (S)-lactate + NAD+ <=> H+ + NADH + pyruvate  (cytosol)
   Genes: (g.2087.peg.4930 or g.2087.peg.1804 or g.2087.peg.4305) or (g.2087.peg.1804 or g.2087.peg.4930 or g.2087.peg.4305)

31. phosphoenolpyruvate synthase, EC 2.7.9.2
   ATP + H2O + pyruvate => AMP + 2 H+ + Phosphoenolpyruvate + phosphate  (cytosol)
   Genes: g.2087.peg.2557

32. fructose-1-phosphate kinase, EC 2.7.1.56
   ATP + D-Fructose 1-phosphate => ADP + D-Fructose 1,6-bisphosphate + H+  (cytosol)
   Genes: 526997.3.peg.3952

33. glucose-1-phosphate adenylyltransferase, EC 2.7.7.27
   ATP + D-Glucose 1-phosphate + H+ => ADP alpha-D-glucoside(2-) + Diphosphate  (cytosol)
   Genes: g.2087.peg.4703 and g.2087.peg.4101

34. ATPD-glucose 6-phosphotransferase
   ATP + beta D-glucose => ADP + beta-D-glucose 6-phosphate + H+  (cytosol)
   Genes: g.2087.peg.3126

35. Phosphoenolpyruvate Carboxykinase (GTP)
   GTP + Oxaloacetate => CO2 + GDP + Phosphoenolpyruvate  (cytosol)
   Genes: g.2087.peg.3031 or g.2087.peg.4199

36. Phosphofructokinase, EC 2.7.1.11, 2.7.1.144, 2.7.1.56
   ATP + D-Tagatose 6-phosphate => ADP + H+ + D-Tagatose 1,6-biphosphate  (cytosol)
   Genes: (unknown gene and g.2087.peg.3443) or g.2087.peg.4854 or g.2087.peg.5747

Genes: g.2087.peg.3486, g.2087.peg.4308, 526997.3.peg.4432, g.2087.peg.1874, g.2087.peg.2296, g.2087.peg.4307, g.2087.peg.3829, g.2087.peg.2446, g.2087.peg.3694, g.2087.peg.488, g.2087.peg.3351, g.2087.peg.721, 526997.3.peg.5370, 526997.3.peg.5524, 526997.3.peg.5229, 526997.3.peg.5527, 526997.3.peg.3952, g.2087.peg.4433, 526997.3.peg.5374, 526997.3.peg.4858, g.2087.peg.4703, g.2087.peg.4101, 526997.3.peg.4458, g.2087.peg.3126, g.2087.peg.4930, g.2087.peg.1804, g.2087.peg.4305, g.2087.peg.3868, g.2087.peg.2930, g.2087.peg.3427, g.2087.peg.2333, g.2087.peg.3428, g.2087.peg.2457, g.2087.peg.3031, g.2087.peg.4199, 526997.3.peg.4875, g.2087.peg.3443, g.2087.peg.4854, g.2087.peg.5747, 526997.3.peg.5166, 526997.3.peg.5373, 526997.3.peg.2711, 526997.3.peg.4166, 526997.3.peg.5371, g.2087.peg.2557, g.2087.peg.2459, g.2087.peg.4660, g.2087.peg.2512, 526997.3.peg.5372

Subsystem: Glycolysis/gluconeogenesis